Oxidative Phosphorylation in an organism or community that the file does not name
Subsystem of HNC47_without_fbc (Kange2014/dGSMEF), a genome-scale metabolic model of an organism or community that the file does not name. It holds 50 reactions and 97 genes.
The model file names no subsystems; reactions are grouped by the subsystem or pathway that their identifiers have in BiGG, VMH, KEGG or MetaCyc, so a group may be only a fragment of its pathway.

- ADP [cytosol] + 4 H+ [periplasm] + Phosphate [cytosol] <=> ATP [cytosol] + H2O [cytosol] + 3 H+ [cytosol]. ATP synthase (four protons for one ATP) (periplasm) (EC 3.6.3.14), encoded by ((HNC47_03686 and HNC47_03687 and HNC47_03688) and (HNC47_03681 and HNC47_03682 and HNC47_03683 and HNC47_03684 and HNC47_03685) and HNC47_03689) or ((HNC47_03686 and HNC47_03687 and HNC47_03688) and (HNC47_03681 and HNC47_03682 and HNC47_03683 and HNC47_03684 and HNC47_03685)).
- Gamma-butyrobetainyl-CoA + L-Carnitine <=> Gamma-butyrobetaine + L-Carnitinyl-CoA in the cytosol. Gamma-butyrobetainyl-CoA: carnitine CoA transferase (EC 2.8.3.21), encoded by HNC47_00042.
- L-Carnitinyl-CoA <=> D-carnitinyl-CoA in the cytosol. Carnitine-CoA racemase (EC 5.1.1), encoded by HNC47_00040.
- L-Carnitine + Crotonobetainyl-CoA <=> Crotonobetaine + L-Carnitinyl-CoA in the cytosol. Crotonobetainyl-CoA: carnitine CoA transferase (EC 2.8.3.21), encoded by HNC47_00042.
- L-Carnitinyl-CoA <=> H2O + Crotonobetainyl-CoA in the cytosol. Carnityl-CoA dehydratse (EC 4.2.1.149), encoded by HNC47_00040.
- CoA + ATP + Crotonobetaine => Crotonobetainyl-CoA + ADP + Phosphate in the cytosol. Crotonobetaine-CoA Ligase, encoded by HNC47_00041.
- CoA + L-Carnitine + ATP => L-Carnitinyl-CoA + ADP + Phosphate in the cytosol. Carnitine-CoA Ligase, encoded by HNC47_00041.
- CoA + ATP + D-Carnitine => ADP + D-carnitinyl-CoA + Phosphate in the cytosol. D-Carnitine-CoA Ligase, encoded by HNC47_00041.
- Ubiquinol-8 [cytosol] + 0.5 O2 [cytosol] + 2 H+ [cytosol] => Ubiquinone-8 [cytosol] + H2O [cytosol] + 2 H+ [periplasm]. Cytochrome oxidase bd (ubiquinol-8: 2 protons) (periplasm), encoded by (HNC47_00982 and HNC47_00983) or (HNC47_00715 and HNC47_00716).
- Ubiquinol-8 [cytosol] + 0.5 O2 [cytosol] + 4 H+ [cytosol] => Ubiquinone-8 [cytosol] + H2O [cytosol] + 4 H+ [periplasm]. Cytochrome oxidase bo3 (ubiquinol-8: 4 protons) (periplasm), encoded by HNC47_00401 and HNC47_00402 and HNC47_00403 and HNC47_00404.
- 2 H+ [cytosol] + Formate [periplasm] + Ubiquinone-8 [cytosol] => Ubiquinol-8 [cytosol] + CO2 [periplasm] + H+ [periplasm]. Formate dehydrogenase (quinone-8) (periplasm), encoded by (HNC47_03866 and HNC47_03867 and HNC47_01460) or (HNC47_01460 and HNC47_01461 and HNC47_01462).
- Glycerol 3-phosphate + Ubiquinone-8 => Ubiquinol-8 + Dihydroxyacetone phosphate in the cytosol. Glycerol-3-phosphate dehydrogenase (ubiquinone-8), encoded by (HNC47_02187 and HNC47_02188 and HNC47_02189) or HNC47_03332.
- H2O [periplasm] + Ubiquinone-8 [cytosol] + D-Glucose [periplasm] => Ubiquinol-8 [cytosol] + D-Gluconate [periplasm] + H+ [periplasm]. Glucose dehydrogenase (ubiquinone-8 as acceptor) (periplasm), encoded by HNC47_00129 or HNC47_00809.
- 2 H+ [cytosol] + H2 [cytosol] + Ubiquinone-8 [cytosol] => Ubiquinol-8 [cytosol] + 2 H+ [periplasm]. Hydrogenase (ubiquinone-8: 2 protons) (periplasm), encoded by (HNC47_00976 and HNC47_00977 and HNC47_00978) or (HNC47_02903 and HNC47_02904 and HNC47_02905 and HNC47_02906) or (HNC47_02624 and HNC47_02625 and HNC47_02626 and HNC47_02627 and HNC47_02628 and HNC47_02629).
- L-Lactate + Ubiquinone-8 => Ubiquinol-8 + Pyruvate in the cytosol. L-Lactate dehydrogenase (ubiquinone) (EC 1.1.2.3), encoded by HNC47_03534 or (HNC47_00282 and HNC47_00283 and HNC47_00284).
- Ubiquinone-8 + H2O + Pyruvate => Ubiquinol-8 + Acetate + CO2 in the cytosol. Pyruvate oxidase, encoded by HNC47_00873.
- D-Lactate + Ubiquinone-8 => Ubiquinol-8 + Pyruvate in the cytosol. D-lactate dehydrogenase, encoded by HNC47_02079.
- 4 H+ [cytosol] + NADH [cytosol] + Ubiquinone-8 [cytosol] => Ubiquinol-8 [cytosol] + NAD+ [cytosol] + 3 H+ [periplasm]. NADH dehydrogenase (ubiquinone-8 & 3 protons) (periplasm) (EC 1.6.5.3), encoded by HNC47_02220 and HNC47_02221 and HNC47_02222 and HNC47_02223 and HNC47_02224 and HNC47_02225 and HNC47_02226 and HNC47_02227 and HNC47_02228 and HNC47_02229 and HNC47_02230 and HNC47_02231 and HNC47_02232.
- H+ + Ubiquinone-8 + NADH => Ubiquinol-8 + NAD+ in the cytosol. NADH dehydrogenase (ubiquinone-8 ), encoded by HNC47_01109.
- NADPH + Ubiquinone-8 + H+ => Ubiquinol-8 + NADP+ in the cytosol. NADPH Quinone Reductase (Ubiquinone-8), encoded by HNC47_02932.
- NADPH + NAD+ => NADP+ + NADH in the cytosol. NAD transhydrogenase (EC 1.6.1.1, 1.6.1.2, 1.6.1.3), encoded by HNC47_03940 or (HNC47_01583 and HNC47_01584).
- Ubiquinol-8 [cytosol] + Nitrate [cytosol] + 2 H+ [cytosol] => Nitrite [cytosol] + H2O [cytosol] + 2 H+ [periplasm] + Ubiquinone-8 [cytosol]. Nitrate reductase (Ubiquinol-8) (periplasm), encoded by (HNC47_01449 and HNC47_01450 and HNC47_01451 and HNC47_01452) or (HNC47_01214 and HNC47_01215 and HNC47_01216 and HNC47_01217).
- Nitrite + 3 NADH + 5 H+ => 2 H2O + Ammonium + 3 NAD+ in the cytosol. Nitrite Reductase (NADH) (EC 1.7.1.15, 1.7.1.4), encoded by HNC47_03270 and HNC47_03271.
- 2 O2 + Ubiquinol-8 => 2 Superoxide anion + 2 H+ + Ubiquinone-8 in the cytosol. Quinol monooxygenase (Ubiquinol-8), encoded by HNC47_02933.
- Succinate + Ubiquinone-8 => Ubiquinol-8 + Fumarate in the cytosol. Succinate dehydrogenase (irreversible), encoded by HNC47_00704 and HNC47_00705 and HNC47_00706 and HNC47_00707.
- NADP+ [cytosol] + 2 H+ [periplasm] + NADH [cytosol] => 2 H+ [cytosol] + NADPH [cytosol] + NAD+ [cytosol]. NAD(P) transhydrogenase (periplasm) (EC 1.6.1.1), encoded by HNC47_01583 and HNC47_01584.
- Oxidized thioredoxin + NADPH + H+ => Reduced thioredoxin + NADP+ in the cytosol. Thioredoxin reductase (NADPH) (EC 1.6.4.5, 1.8.1.9), encoded by (HNC47_03732 and HNC47_00890) or (HNC47_00890 and HNC47_02517).
- 0.5 O2 [cytosol] + 2 H+ [cytosol] + Menaquinol 8 [cytosol] => H2O [cytosol] + Menaquinone 8 [cytosol] + 2 H+ [periplasm]. Cytochrome oxidase bd (menaquinol-8: 2 protons) (periplasm), encoded by HNC47_00982 and HNC47_00983.
- Menaquinone 8 [cytosol] + 2 H+ [cytosol] + Formate [periplasm] => CO2 [periplasm] + Menaquinol 8 [cytosol] + H+ [periplasm]. Formate Dehydrogenase (menaquinone-8) (periplasm), encoded by (HNC47_01460 and HNC47_01461 and HNC47_01462) or (HNC47_03866 and HNC47_03867 and HNC47_01460).
- Menaquinol 8 + Dimethyl sulfoxide => Menaquinone 8 + H2O + Dimethyl sulfide in the cytosol. Dimethyl sulfoxide reductase (Menaquinol 8), encoded by HNC47_01568 and HNC47_01569 and HNC47_00898 and HNC47_01571.
- Glycerol 3-phosphate + Menaquinone 8 => Dihydroxyacetone phosphate + Menaquinol 8 in the cytosol. Glycerol-3-phosphate dehydrogenase (menaquinone-8), encoded by HNC47_02187 and HNC47_02188 and HNC47_02189.
- Dimethyl sulfoxide [periplasm] + Menaquinol 8 [cytosol] => Dimethyl sulfide [periplasm] + H2O [periplasm] + Menaquinone 8 [cytosol]. Dimethyl sulfoxide reductase (Menaquinol 8) (periplasm), encoded by HNC47_01871 and HNC47_01872.
- Menaquinone 8 [cytosol] + H2 [cytosol] + 2 H+ [cytosol] => 2 H+ [periplasm] + Menaquinol 8 [cytosol]. Hydrogenase (menaquinone8: 2 protons) (periplasm), encoded by (HNC47_00976 and HNC47_00977 and HNC47_00978) or (HNC47_02903 and HNC47_02904 and HNC47_02905 and HNC47_02906).
- 2 H+ [cytosol] + Nitrate [cytosol] + Menaquinol 8 [cytosol] => Nitrite [cytosol] + Menaquinone 8 [cytosol] + H2O [cytosol] + 2 H+ [periplasm]. Nitrate reductase (Menaquinol-8) (periplasm), encoded by (HNC47_01449 and HNC47_01450 and HNC47_01451 and HNC47_01452) or (HNC47_01214 and HNC47_01215 and HNC47_01216 and HNC47_01217).
- L-Lactate + Menaquinone 8 => Pyruvate + Menaquinol 8 in the cytosol. L-Lactate dehydrogenase (menaquinone) (EC 1.1.2.3), encoded by HNC47_03534 or (HNC47_00282 and HNC47_00283 and HNC47_00284).
- 2 O2 + Menaquinol 8 => 2 H+ + 2 Superoxide anion + Menaquinone 8 in the cytosol. Quinol monooxygenase (menaquinol 8), encoded by HNC47_02933.
- H+ + Menaquinone 8 + NADH => NAD+ + Menaquinol 8 in the cytosol. NADH dehydrogenase (menaquinone-8 & 0 protons), encoded by HNC47_01109.
- Trimethylamine N-oxide + H+ + Menaquinol 8 => Trimethylamine + H2O + Menaquinone 8 in the cytosol. Trimethylamine N-oxide reductase (menaquinol 8), encoded by HNC47_01568 and HNC47_01569 and HNC47_00898 and HNC47_01571.
- Menaquinone 8 [cytosol] + 4 H+ [cytosol] + NADH [cytosol] => Menaquinol 8 [cytosol] + NAD+ [cytosol] + 3 H+ [periplasm]. NADH dehydrogenase (menaquinone-8 & 3 protons) (periplasm) (EC 1.6.5.3), encoded by HNC47_02220 and HNC47_02221 and HNC47_02222 and HNC47_02223 and HNC47_02224 and HNC47_02225 and HNC47_02226 and HNC47_02227 and HNC47_02228 and HNC47_02229 and HNC47_02230 and HNC47_02231 and HNC47_02232.
- Trimethylamine N-oxide [periplasm] + Menaquinol 8 [cytosol] + H+ [periplasm] => H2O [periplasm] + Menaquinone 8 [cytosol] + Trimethylamine [periplasm]. Trimethylamine N-oxide reductase (menaquinol 8) (periplasm), encoded by (HNC47_01000 and HNC47_01001) or (HNC47_01871 and HNC47_01872).
- NADPH + H+ + Menaquinone 8 => NADP+ + Menaquinol 8 in the cytosol. NADPH Quinone Reductase (Menaquinone-8), encoded by HNC47_02932.
- Dimethyl sulfoxide [periplasm] + 2-Demethylmenaquinol 8 [cytosol] => Dimethyl sulfide [periplasm] + H2O [periplasm] + 2-Demethylmenaquinone 8 [cytosol]. Dimethyl sulfoxide reductase (Demethylmenaquinol 8) (periplasm), encoded by HNC47_01871 and HNC47_01872.
- Glycerol 3-phosphate + 2-Demethylmenaquinone 8 => 2-Demethylmenaquinol 8 + Dihydroxyacetone phosphate in the cytosol. Glycerol-3-phosphate dehydrogenase (demethylmenaquinone-8) (EC 1.1.99.5), encoded by HNC47_02187 and HNC47_02188 and HNC47_02189.
- 2-Demethylmenaquinol 8 [cytosol] + Trimethylamine N-oxide [periplasm] + H+ [periplasm] => H2O [periplasm] + Trimethylamine [periplasm] + 2-Demethylmenaquinone 8 [cytosol]. Trimethylamine N-oxide reductase (demethylmenaquinol 8) (periplasm), encoded by (HNC47_01000 and HNC47_01001) or (HNC47_01871 and HNC47_01872).
- H2 [cytosol] + 2-Demethylmenaquinone 8 [cytosol] + 2 H+ [cytosol] => 2 H+ [periplasm] + 2-Demethylmenaquinol 8 [cytosol]. Hydrogenase (Demethylmenaquinone-8: 2 protons) (periplasm) (EC 1.18.99.1), encoded by (HNC47_00976 and HNC47_00977 and HNC47_00978) or (HNC47_02903 and HNC47_02904 and HNC47_02905 and HNC47_02906).
- 2-Demethylmenaquinol 8 + Dimethyl sulfoxide => H2O + Dimethyl sulfide + 2-Demethylmenaquinone 8 in the cytosol. Dimethyl sulfoxide reductase (Demethylmenaquinol 8), encoded by HNC47_00897 and HNC47_01570 and HNC47_00899.
- 4 H+ [cytosol] + NADH [cytosol] + 2-Demethylmenaquinone 8 [cytosol] => 2-Demethylmenaquinol 8 [cytosol] + NAD+ [cytosol] + 3 H+ [periplasm]. NADH dehydrogenase (demethylmenaquinone-8 & 3 protons) (periplasm) (EC 1.6.5.3), encoded by HNC47_02220 and HNC47_02221 and HNC47_02222 and HNC47_02223 and HNC47_02224 and HNC47_02225 and HNC47_02226 and HNC47_02227 and HNC47_02228 and HNC47_02229 and HNC47_02230 and HNC47_02231 and HNC47_02232.
- H+ + 2-Demethylmenaquinol 8 + Trimethylamine N-oxide => Trimethylamine + H2O + 2-Demethylmenaquinone 8 in the cytosol. Trimethylamine N-oxide reductase (demethylmenaquinol 8), encoded by HNC47_00897 and HNC47_01570 and HNC47_00899.
- NADH + 2-Demethylmenaquinone 8 + H+ => NAD+ + 2-Demethylmenaquinol 8 in the cytosol. NADH dehydrogenase (demethylmenaquinone-8 & 0 protons), encoded by HNC47_01109.
- NADPH + 2-Demethylmenaquinone 8 + H+ => NADP+ + 2-Demethylmenaquinol 8 in the cytosol. NADPH Quinone Reductase (2-Demethylmenaquinone-8), encoded by HNC47_02932.

Genes: HNC47_03686, HNC47_03687, HNC47_03688, HNC47_03681, HNC47_03682, HNC47_03683, HNC47_03684, HNC47_03685, HNC47_03689, HNC47_00042, HNC47_00041, HNC47_00040, HNC47_00982, HNC47_00983, HNC47_00715, HNC47_00716, HNC47_00401, HNC47_00402, HNC47_00403, HNC47_00404, HNC47_01568, HNC47_01569, HNC47_00898, HNC47_01571, HNC47_01871, HNC47_01872, HNC47_03866, HNC47_03867, HNC47_01460, HNC47_01461, HNC47_01462, HNC47_02187, HNC47_02188, HNC47_02189, HNC47_03332, HNC47_00129, HNC47_00809, HNC47_00976, HNC47_00977, HNC47_00978, HNC47_02903, HNC47_02904, HNC47_02905, HNC47_02906, HNC47_02624, HNC47_02625, HNC47_02626, HNC47_02627, HNC47_02628, HNC47_02629, HNC47_03534, HNC47_00282, HNC47_00283, HNC47_00284, HNC47_02079, HNC47_01109, HNC47_02220, HNC47_02221, HNC47_02222, HNC47_02223, HNC47_02224, HNC47_02225, HNC47_02226, HNC47_02227, HNC47_02228, HNC47_02229, HNC47_02230, HNC47_02231, HNC47_02232, HNC47_02932, HNC47_03940, HNC47_01583, HNC47_01584, HNC47_01449, HNC47_01450, HNC47_01451, HNC47_01452, HNC47_01214, HNC47_01215, HNC47_01216, HNC47_01217, HNC47_03270, HNC47_03271, HNC47_00873, HNC47_02933, HNC47_00704, HNC47_00705, HNC47_00706, HNC47_00707, HNC47_01000, HNC47_01001, HNC47_03732, HNC47_00890, HNC47_02517, HNC47_00897, HNC47_01570, HNC47_00899